One subsystem of 28141.1048 (emmamglass/ProbioticsAndWomensHealth), a genome-scale metabolic model of Cronobacter sakazakii: 30 reactions and 37 genes.
The model file names no subsystems; reactions are grouped by the subsystem or pathway that their identifiers have in BiGG, VMH, KEGG or MetaCyc, so a group may be only a fragment of its pathway.
The model names genes by KEGG entries, such as bpl:BURPS1106A_1037. These are probably homologs, not this organism's own genes.

- Dimethylbenzimidazole + Nicotinate ribonucleotide ⇌ Niacin + alpha-Ribazole 5'-phosphate + H+ in the cytosol. CobT (EC 2.4.2.21), encoded by bpl:BURPS1106A_1037 or bpsa:BBU_1201.
- H2O + alpha-Ribazole 5'-phosphate → alpha-Ribazole + Phosphate in the cytosol. alpha-ribazole 5-phosphate phosphatase (EC 3.1.3.73), encoded by kre:GWK63_00375.
- 2 Vitamin B12r + 2 H2O + NAD + H+ ⇌ 2 Aquacobalamin + NADH in the cytosol. NADH:cob(III)alamine oxidoreductase (EC 1.16.1.3), encoded by esa:ESA_03717.
- 4 Fe2+ + O2 + 4 H+ ⇌ 4 fe3 + 2 H2O in the cytosol. Ferroxidase, Iron Ii:Oxygen Oxidoreductase (EC 1.16.3.1), encoded by esa:ESA_04406 or gau:GAU_3352 or txi:TH3_14525.
- (R)-1-Aminopropan-2-yl phosphate + Adenosylcobyric acid + ATP ⇌ Adenosyl cobinamide phosphate + ADP + Phosphate + H+ in the cytosol. Adenosylcobinamide-Phosphate Synthase (EC 6.3.1.10), encoded by cari:FNU76_15385 or thv:ADU37_CDS17790.
- 1-Aminopropan-2-ol + ATP + Adenosylcobyric acid ⇌ Adenosyl cobinamide + ADP + Phosphate + H+ in the cytosol. adenosylcobyric acid:(R)-1-aminopropan-2-ol ligase (ADP-forming) (EC 6.3.1.10), encoded by cari:FNU76_15385 or thv:ADU37_CDS17790.
- Cobinamide + ATP ⇌ Triphosphate + Adenosyl cobinamide in the cytosol. ATP:cobinamide Cobeta-adenosyltransferase (EC 2.5.1.17), encoded by csj:CSK29544_02865.
- Cob(I)yrinate diamide + ATP ⇌ Adenosyl cobyrinate diamide + Triphosphate in the cytosol. ATP:cob(I)yrinic acid-a,c-diamide Cobeta-adenosyltransferase (EC 2.5.1.17), encoded by csj:CSK29544_02865.
- Cbl + ATP ⇌ Calomide + Triphosphate in the cytosol. Atp:Cob(I)Alamin Co-Beta-Adenosyltransferase (EC 2.5.1.17), encoded by csj:CSK29544_02865.
- Cobalt-precorrin 5B + S-Adenosyl-L-methionine ⇌ Cobalt-precorrin 6 + S-Adenosyl-homocysteine + H+ in the cytosol. S-Adenosyl-L-Methionine:Cobalt-Precorrin-5B (C1)-Methyltransferase (EC 2.1.1.195), encoded by fpra:CG447_11805 or fpa:FPR_29210 or pth:PTH_0951.
- Mg-protoporphyrin IX + S-Adenosyl-L-methionine + H+ ⇌ Mg-Protoporphyrin IX 13-monomethyl ester + S-Adenosyl-homocysteine in the cytosol. Magnesium Protoporphyrin Ix Methyltransferase (EC 2.1.1.11), encoded by tsy:THSYN_31415.
- UroporphyrinogenIII + 2 S-Adenosyl-L-methionine ⇌ 2 S-Adenosyl-homocysteine + H+ + Precorrin 2 in the cytosol. Uroporphyrinogen Methyltransferase (EC 2.1.1.107), encoded by mcun:NCTC10297_01190 or csj:CSK29544_01784 or csk:ES15_3686 or csj:CSK29544_01251.
- Precorrin 5 + H2O + S-Adenosyl-L-methionine ⇌ Precorrin 6A + S-Adenosyl-homocysteine + Acetate + 2 H+ in the cytosol. Precorrin 5 <=> Precorrin 6X (EC 2.1.1.152), encoded by mbry:B1812_16085.
- Precorrin 2 + NAD ⇌ Sirohydrochlorin + NADH + 2 H+ in the cytosol. S-Adenosyl-L-methionine:uroporphyrin-III C-methyltransferase (EC 1.3.1.76), encoded by mcun:NCTC10297_01190 or csj:CSK29544_01784 or csj:CSK29544_01251.
- Sirohydrochlorin + Fe2+ ⇌ Siroheme + 2 H+ in the cytosol. Sirohydrochlorin Ferrochelatase (EC 4.99.1.4), encoded by mcun:NCTC10297_01190 or csj:CSK29544_01784 or csj:CSK29544_01251.
- Co2+ + Sirohydrochlorin ⇌ Cobalt-precorrin 2 + 2 H+ in the cytosol. Anaerobic Cobalt Chelatase (EC 4.99.1.3), encoded by kal:KALB_1452.
- 2 Bilirubin + O2 → 2 Biliverdin + 2 H2O in the cytosol. Bilirubin:oxygen oxidoreductase (EC 1.3.3.5), encoded by pue:FV140_01735.
- UroporphyrinogenI + 4 H+ → CoproporphyrinogenI + 4 CO2 in the cytosol. RXN-10642 (EC 4.1.1.37), encoded by csj:CSK29544_00646.
- Co2+ + Hydrogenobyrinate diamide + H2O + ATP ⇌ Cob(II)yrinate diamide + ADP + Phosphate + 5 H+ in the cytosol. Hydrogenobyrinic-Acid-A,C-Diamide:Cobalt Cobalt-Ligase (Adp-Forming) (EC 6.6.1.2), encoded by meta:Y590_25770.
- L-Glutamate1-semialdehyde ⇌ 5-Aminolevulinate in the cytosol. (S)-4-Amino-5-oxopentanoate 4,5-aminomutase (EC 5.4.3.8), encoded by csz:CSSP291_14740 or nbr:O3I_016765.
- 2 5-Aminolevulinate → 2 H2O + H+ + Porphobilinogen in the cytosol. 5-Aminolevulinate hydro-lyase(adding 5-aminolevulinate and (EC 4.2.1.24), encoded by csk:ES15_3016.
- 4 Porphobilinogen + H2O → 4 NH3 + Hydroxymethylbilane in the cytosol. (4-[2-carboxyethyl]-3-[carboxymethyl]pyrrol-2-yl)methyltransferase (hydrolysing) (EC 2.5.1.61, 4.3.1.8), encoded by csz:CSSP291_17390.
- Hydroxymethylbilane ⇌ H2O + UroporphyrinogenIII in the cytosol. Hydroxymethylbilane hydro-lyase(cyclizing) (EC 4.2.1.75), encoded by csj:CSK29544_00716.
- 4 H+ + UroporphyrinogenIII → 4 CO2 + CoproporphyrinogenIII in the cytosol. Uroporphyrinogen Iii Decarboxylase (EC 4.1.1.37), encoded by csj:CSK29544_00646.
- CoproporphyrinogenIII + O2 + 2 H+ → ProtoporphyrinogenIX + 2 H2O + 2 CO2 in the cytosol. Coproporphyrinogen Iii Oxidase (EC 1.3.3.3), encoded by csk:ES15_1082.
- 2 S-Adenosyl-L-methionine + CoproporphyrinogenIII ⇌ 2 5'-Deoxyadenosine + 2 CO2 + 2 L-Methionine + ProtoporphyrinogenIX in the cytosol. Coproporphyrinogen-Iii:S-Adenosyl-L-Methionine Oxidoreductase(Decarboxylating) (EC 1.3.98.3, 1.3.99.22), encoded by thef:E1B22_02630 or bhan:CGC63_04135 or csr:Cspa_c34350 or csj:CSK29544_00972.
- ProtoporphyrinogenIX + 3 mql7 ⇌ Protoporphyrin + 3 Menaquinol in the cytosol. protoporphyrinogen IX:menaquinone oxidoreductase (EC 1.3.5.3), encoded by csk:ES15_3641.
- Protoporphyrin + Fe2+ ⇌ Heme + 2 H+ in the cytosol. FCLT (EC 4.99.1.1), encoded by csj:CSK29544_04073.
- Heme + H2O + Farnesyldiphosphate ⇌ hemeO + PPi + H+ in the cytosol. Heme O Biosynthesis (EC 2.5.1.-), encoded by esa:ESA_02874.
- Mg + H2O + ATP + Protoporphyrin ⇌ ADP + Phosphate + 3 H+ + Mg-protoporphyrin IX in the cytosol. Magnesium-protoporphyrin IX chelatase (EC 6.6.1.1), encoded by nno:NONO_c55210.

Subsystem: Porphyrin and chlorophyll metabolism